Amino acids and related molecules in Thermus scotoductus SA 01
Subsystem of EMBL GEMs Thermus scotoductus SA 01, a genome-scale metabolic model of Thermus scotoductus SA 01. It holds 7 reactions and 6 genes.
The model file names no subsystems; reactions are grouped by the subsystem or pathway that their identifiers have in BiGG, VMH, KEGG or MetaCyc, so a group may be only a fragment of its pathway.

reaction | equation | compartment | EC | gene rule | PMID
ARGN_1: Arginase | L-Arginine + H2O -> Urea + L Ornithine | cytosol | 3.5.3.1 | WP_015716504.1 | -
ORNTA_1: Ornithine transaminase | 2-Oxoglutarate + L Ornithine -> L-Glutamate + L-Glutamate 5-semialdehyde | cytosol | 2.6.1.13 | WP_015716277.1 | -
HSTPTr: Histidinol phosphate transaminase | L-Glutamate + 3-(Imidazol-4-yl)-2-oxopropyl phosphate -> 2-Oxoglutarate + H+ + L-Histidinol phosphate | cytosol | 2.6.1.9 | WP_015716956.1 | -
ORNTAC_1: Ornithine transacetylase | N2-Acetyl-L-ornithine + L-Glutamate <-> N-Acetyl-L-glutamate + L Ornithine | cytosol | 2.3.1.35 | WP_015717417.1 | -
IG3PS_1: Imidazole glycerol 3 phosphate synthase | L-Glutamine + 5-[(5-phospho-1-deoxyribulos-1-ylamino)methylideneamino]-1-(5-phosphoribosyl)imidazole-4-carboxamide -> 5-Amino-1-(5-Phospho-D-ribosyl)imidazole-4-carboxamide + D-erythro-1-(Imidazol-4-yl)glycerol 3-phosphate + L-Glutamate + 2 H+ | cytosol | 2.4.2.-, 4.1.3.-, 4.3.2. | WP_015717750.1 | -
MMSDHir: Methylmalonate semialdehyde dehydrogenase  acylating | Coenzyme A + Nicotinamide adenine dinucleotide + S Methylmalonate semialdehyde -> CO2 + Nicotinamide adenine dinucleotide - reduced + Propanoyl-CoA | cytosol | - | - | -
PRAMPC_1: Phosphoribosyl AMP cyclohydrolase | H+ + H2O + 1-(5-Phosphoribosyl)-AMP -> 1-(5-Phosphoribosyl)-5-[(5-phosphoribosylamino)methylideneamino]imidazole-4-carboxamide | cytosol | 3.5.4.19 | WP_015717751.1 | -